Biosynthesis of siderophore group nonribosomal peptides in Nostoc azollae (strain 0708)
Subsystem of Path2Models BMID000000140677, a genome-scale metabolic model of Nostoc azollae (strain 0708). It holds 1 reaction and 1 gene.
The model assigns no subsystems; reactions are grouped by the KEGG pathway of their KEGG reaction, so a group may be only a fragment of its pathway. Arrows are two-way because the pipeline did not curate directions.

1. chorismate hydroxymutase, EC 5.4.4.2, 5.4.99.6
   chorismate(2-) <-> isochorismate(2-)  (intracellular)
   Genes: Aazo_1395
   KEGG R01717